De Novo Triacylglycerol Biosynthesis TG(15:0/20:5(5Z,8Z,11Z,14Z,17Z)/22:5(7Z,10Z,13Z,16Z,19Z)) (SMP0017560, PW018435)

Organism: Homo sapiens
Category: Metabolite Pathway / Metabolic

Summary
A triglyceride (TG, triacylglycerol, TAG, or triacylglyceride) is an ester derived from glycerol and three fatty acids. Triglycerides are the main constituents of body fat in humans and other animals, as well as vegetable fat. They are also present in the blood to enable the bidirectional transference of adipose fat and blood glucose from the liver, and are a major component of human skin oils. (Wikipedia) De novo biosynthesis of triglycerides is also known as the phosphatidic acid pathway, and it is mainly associated with the liver and adipose tissue. All membrane-localized enzymes are coloured dark green in the image. First, dihydroxyacetone phosphate (or glycerone phosphate) from glycolysis is used by the cytosolic enzyme glycerol-3-phosphate dehydrogenase [NAD(+)] to synthesize sn-glycerol 3-phosphate. Second, the mitochondrial outer membrane enzyme glycerol-3-phosphate acyltransferase esterifies an acyl-group to the sn-1 position of sn-glycerol 3-phosphate to form 1-acyl-sn-glycerol 3-phosphate (lysophosphatidic acid or LPA). The next three steps are localized to the endoplasmic reticulum membrane. The enzyme 1-acyl-sn-glycerol-3-phosphate acyltransferase converts LPA into phosphatidic acid (1,2-diacyl-sn-glycerol 3-phosphate) by esterifying an acyl-group to the sn-2 position of the glycerol backbone. Next, magnesium-dependent phosphatidate phosphatase catalyzes the conversion of phosphatidic acid into diacylglycerol. Last, the enzyme diacylglycerol O-acyltransferase synthesizes triacylglycerol from diacylglycerol and a fatty acyl-CoA.

Reactions and transport
1. NADH + Dihydroxyacetone phosphate + Hydrogen Ion => NAD + Glycerol 3-phosphate; catalyst: Glycerol-3-phosphate dehydrogenase [NAD(+)], cytoplasmic (GPD1)
2. Pentadecanoyl-CoA + Glycerol 3-phosphate => Coenzyme A + LPA(15:0/0:0); catalyst: Glycerol-3-phosphate acyltransferase 1, mitochondrial (GPAM)
3. Eicosapentaenoyl-CoA + LPA(15:0/0:0) => Coenzyme A + PA(15:0/20:5(5Z,8Z,11Z,14Z,17Z)); catalyst: 1-acyl-sn-glycerol-3-phosphate acyltransferase alpha (AGPAT1)
4. Water + PA(15:0/20:5(5Z,8Z,11Z,14Z,17Z)) => DG(15:0/20:5(5Z,8Z,11Z,14Z,17Z)/0:0) + Phosphate; catalyst: Phosphatidate phosphatase LPIN1 (LPIN1)
5. Clupanodonoyl-CoA + DG(15:0/20:5(5Z,8Z,11Z,14Z,17Z)/0:0) => Coenzyme A + TG(15:0/20:5(5Z,8Z,11Z,14Z,17Z)/22:5(7Z,10Z,13Z,16Z,19Z)); catalyst: Diacylglycerol O-acyltransferase 1 (DGAT1)

Linked pathways
Glycolysis via Dihydroxyacetone phosphate

Proteins
Glycerol-3-phosphate acyltransferase 1, mitochondrial (GPAM, Q9HCL2); Glycerol-3-phosphate dehydrogenase [NAD(+)], cytoplasmic (GPD1, P21695); 1-acyl-sn-glycerol-3-phosphate acyltransferase alpha (AGPAT1, Q99943); Diacylglycerol O-acyltransferase 1 (DGAT1, O75907); Phosphatidate phosphatase LPIN1 (LPIN1, Q14693)

Metabolites
Clupanodonoyl-CoA; Coenzyme A; DG(15:0/20:5(5Z,8Z,11Z,14Z,17Z)/0:0); Dihydroxyacetone phosphate; Eicosapentaenoyl-CoA; Glycerol 3-phosphate; Hydrogen Ion; LPA(15:0/0:0); NAD; NADH; PA(15:0/20:5(5Z,8Z,11Z,14Z,17Z)); Pentadecanoyl-CoA; Phosphate; TG(15:0/20:5(5Z,8Z,11Z,14Z,17Z)/22:5(7Z,10Z,13Z,16Z,19Z)); Water

References
PMID 18238778, PMID 21873652, PMID 16214399, PMID 8944226, PMID 24549054, PMID 7772607, PMID 14702039, PMID 17974005